One subsystem of eciSM966 (ecModels, model), a genome-scale metabolic model of an organism that the file does not name: 80 reactions and 29 genes.

- dihydroxyacetone phosphate + H+ + NADH + 7.1225e-07 prot_W0T4T5 => glycerol 3-phosphate + NAD in the cytoplasm. sn-Glycerol-3-phosphate:NAD+ 2-oxidoreductase (No1), encoded by GPD1 [KLMA_10179].
- ethanolamine + glycerol 3-phosphate + H+ => pmet_r_0365_REV in the cytoplasm. sn-Glycero-3-phosphoethanolamine glycerophosphohydrolase (reversible) (arm), encoded by GDE1 [KLMA_50022] or PGC1 [KLMA_40537].
- 1.2626e-06 prot_W0TCY9 + pmet_r_0365_REV => H2O + sn-glycero-3-phosphoethanolamine in the cytoplasm. sn-Glycero-3-phosphoethanolamine glycerophosphohydrolase (reversible) (No1), encoded by GDE1 [KLMA_50022].
- H2O + sn-glycero-3-phosphoethanolamine => pmet_r_0365 in the cytoplasm. sn-Glycero-3-phosphoethanolamine glycerophosphohydrolase (arm), encoded by GDE1 [KLMA_50022] or PGC1 [KLMA_40537].
- 1.2626e-06 prot_W0TCY9 + pmet_r_0365 => ethanolamine + glycerol 3-phosphate + H+ in the cytoplasm. sn-Glycero-3-phosphoethanolamine glycerophosphohydrolase (No1), encoded by GDE1 [KLMA_50022].
- ATP + ethanolamine + 5.1071e-06 prot_W0TEA1 => ADP + H+ + O-phosphoethanolamine in the cytoplasm. ATP:ethanolamine O-phosphotransferase (No1), encoded by CKI1 [KLMA_50492].
- CTP + H+ + O-phosphoethanolamine + 0.00024155 prot_W0TAK3 => CDP-ethanolamine + diphosphate in the cytoplasm. CTP:ethanolamine-phosphate cytidylyltransferase (No1), encoded by ECT1 [KLMA_40044].
- 1,2-diacyl-sn-glycerol + CDP-ethanolamine => CMP + H+ + phosphatidylethanolamine in the cytoplasm. CDPethanolamine:1,2-diacylglycerol ethanolaminephosphotransferase (EC 2.7.8.1), encoded by CPT1 [KLMA_60263].
- H2O + phosphatidylethanolamine + 0.00029869 prot_W0TA07 => ethanolamine + H+ + phosphatidate in the cytoplasm. Phosphatidylethanolamine phosphatidohydrolase (No1), encoded by SPO14 [KLMA_40231].
- CTP + H+ + phosphatidate + 3.1141e-05 prot_W0TFG2 => CDP-diacylglycerol + diphosphate in the cytoplasm. CTP:phosphatidate cytidyltransferase (No1), encoded by CDS1 [KLMA_60275].
- CDP + H+ + phosphatidate + 1.6633e-07 prot_W0T576 => 1,2-diacyl-sn-glycerol + CTP in the cytoplasm. 1,2-diacyl-sn-glycerol[c]+CTP[c]<=>CDP[c]+phosphatidate[c] (reversible) (No1), encoded by DGK1 [KLMA_20319].
- choline phosphate + CTP + 2 H+ + 8.3417e-06 prot_W0TF09 => CDP-choline + diphosphate in the cytoplasm. CTP:choline-phosphate cytidylyltransferase (No1), encoded by PCT1 [KLMA_60090].
- 1,2-diacyl-sn-glycerol + CDP-choline => CMP + H+ + phosphatidylcholine in the cytoplasm. CDP-choline:1,2-diacyl-sn-glycerol cholinephosphotransferase (EC 2.7.8.2), encoded by CPT1 [KLMA_60263].
- H2O + phosphatidylcholine + 0.00029869 prot_W0TA07 => choline + 2 H+ + phosphatidate in the cytoplasm. Phosphatidylcholine phosphatidohydrolase (No1), encoded by SPO14 [KLMA_40231].
- ATP + choline + 0.00010893 prot_W0TEA1 => ADP + choline phosphate + H+ in the cytoplasm. ATP:choline phosphotransferase (No1), encoded by CKI1 [KLMA_50492].
- H2O + phosphatidylcholine + 0.0048733 prot_W0T7F0 => 1-acylglycerophosphocholine + fatty acid in the cytoplasm. Phosphatidylcholine 2-acylhydrolase (reversible) (No1), encoded by TGL4 [KLMA_10402].
- 1-acylglycerophosphocholine + fatty acid + 1.7738e-06 prot_W0T7F0 => H2O + phosphatidylcholine in the cytoplasm. Phosphatidylcholine 2-acylhydrolase (No1), encoded by TGL4 [KLMA_10402].
- 1-acylglycerophosphocholine + acyl-CoA => pmet_r_0361 in the cytoplasm. Acyl-CoA:1-acyl-sn-glycero-3-phosphocholine O-acyltransferase (arm), encoded by ALE1 [KLMA_40179] or TAZ1 [KLMA_70286].
- 8.2305e-06 prot_W0TAY5 + pmet_r_0361 => CoA + phosphatidylcholine in the cytoplasm. Acyl-CoA:1-acyl-sn-glycero-3-phosphocholine O-acyltransferase (No1), encoded by ALE1 [KLMA_40179].
- pmet_r_0361 + 8.2305e-06 prot_W0TJ01 => CoA + phosphatidylcholine in the cytoplasm. Acyl-CoA:1-acyl-sn-glycero-3-phosphocholine O-acyltransferase (No2), encoded by TAZ1 [KLMA_70286].
- 1-acylglycerophosphocholine + H2O => pmet_r_0377 in the cytoplasm. 1-Acyl-sn-glycero-3-phosphocholine acylhydrolase (arm), encoded by NTE1 [KLMA_50177] or PLB [KLMA_10260] or SPO1 [KLMA_30152].
- pmet_r_0377 + 1.4065e-07 prot_W0TDF9 => fatty acid + sn-glycero-3-phosphocholine in the cytoplasm. 1-Acyl-sn-glycero-3-phosphocholine acylhydrolase (No1), encoded by NTE1 [KLMA_50177].
- H2O + sn-glycero-3-phosphocholine => pmet_r_0359 in the cytoplasm. sn-Glycero-3-phosphocholine glycerophosphohydrolase (arm), encoded by GDE1 [KLMA_50022] or PGC1 [KLMA_40537].
- pmet_r_0359 + 1.2626e-06 prot_W0TCY9 => choline + glycerol 3-phosphate + 2 H+ in the cytoplasm. sn-Glycero-3-phosphocholine glycerophosphohydrolase (No1), encoded by GDE1 [KLMA_50022].
- pmet_r_0359 + 0.00027778 prot_W0TCM6 => choline + glycerol 3-phosphate + 2 H+ in the cytoplasm. sn-Glycero-3-phosphocholine glycerophosphohydrolase (No2), encoded by PGC1 [KLMA_40537].
- pmet_r_0377 + 1.4065e-07 prot_W0T2S9 => fatty acid + sn-glycero-3-phosphocholine in the cytoplasm. 1-Acyl-sn-glycero-3-phosphocholine acylhydrolase (No2), encoded by PLB [KLMA_10260].
- pmet_r_0377 + 1.4065e-07 prot_W0T759 => fatty acid + sn-glycero-3-phosphocholine in the cytoplasm. 1-Acyl-sn-glycero-3-phosphocholine acylhydrolase (No3), encoded by SPO1 [KLMA_30152].
- 1,2-diacyl-sn-glycerol + CTP + 1.3889e-05 prot_W0T576 => CDP + H+ + phosphatidate in the cytoplasm. 1,2-diacyl-sn-glycerol[c]+CTP[c]<=>CDP[c]+phosphatidate[c] (No1), encoded by DGK1 [KLMA_20319].
- 1,2-diacyl-sn-glycerol + S-adenosyl-L-methionine => 5-S-methyl-5-thioadenosine + diacylglycerylhomoserine + 2 H+ in the cytoplasm. S-adenosyl-L-methionine:1,2-diacyl-sn-glycerol 3-amino-3-carboxypropyltransferase, encoded by KLMA_40266.
- diacylglycerylhomoserine + 3 S-adenosyl-L-methionine => diacylglyceryl-N,N,N-trimethylhomoserine + 3 H+ + 3 S-adenosyl-L-homocysteine in the cytoplasm. S-adenosylmethionine:diacylglycerylhomoserine N-methyltransferase (diacylglyceryl-N,N,N-trimethylhomoserine-forming), encoded by KLMA_40266.
- phosphatidylethanolamine + S-adenosyl-L-methionine => pmet_r_0375 in the cytoplasm. S-Adenosyl-L-methionine:phosphatidylethanolamine N-methyltransferase (arm), encoded by CHO2 [KLMA_40103] or OPI3 [KLMA_30035].
- pmet_r_0375 + 9.7012e-06 prot_W0T913 => 2 H+ + phosphatidyl-N-methylethanolamine + S-adenosyl-L-homocysteine in the cytoplasm. S-Adenosyl-L-methionine:phosphatidylethanolamine N-methyltransferase (No1), encoded by CHO2 [KLMA_40103].
- phosphatidyl-N-methylethanolamine + S-adenosyl-L-methionine + 3.9683e-05 prot_W0T7G3 => phosphatidyl-N-dimethylethanolamine + S-adenosyl-L-homocysteine in the cytoplasm. S-Adenosyl-L-methionine:phosphatidyl-N-methylethanolamine N-methyltransferase (No1), encoded by OPI3 [KLMA_30035].
- phosphatidyl-N-dimethylethanolamine + S-adenosyl-L-methionine + 3.9683e-05 prot_W0T7G3 => phosphatidylcholine + S-adenosyl-L-homocysteine in the cytoplasm. S-Adenosyl-L-methionine:phosphatidyl-N-dimethylethanolamine N-methyltransferase (No1), encoded by OPI3 [KLMA_30035].
- 3.9683e-05 prot_W0T7G3 + pmet_r_0375 => 2 H+ + phosphatidyl-N-methylethanolamine + S-adenosyl-L-homocysteine in the cytoplasm. S-Adenosyl-L-methionine:phosphatidylethanolamine N-methyltransferase (No2), encoded by OPI3 [KLMA_30035].
- CoA + phosphatidylethanolamine => pmet_r_0382 in the cytoplasm. Acyl-CoA:1-acyl-sn-glycero-3-phosphoethanolamine O-acyltransferase (arm), encoded by ALE1 [KLMA_40179] or TAZ1 [KLMA_70286].
- 8.2305e-06 prot_W0TAY5 + pmet_r_0382 => 1-acyl-sn-glycero-3-phosphoethanolamine + acyl-CoA in the cytoplasm. Acyl-CoA:1-acyl-sn-glycero-3-phosphoethanolamine O-acyltransferase (No1), encoded by ALE1 [KLMA_40179].
- acyl-CoA + dihydroxyacetone phosphate => pmet_r_0357 in the cytoplasm. Acyl-CoA:glycerone-phosphate O-acyltransferase (arm), encoded by GPT2 [KLMA_30247] or SCT1 [KLMA_30327].
- 0.0030259 prot_W0T7E0 + pmet_r_0357 => acylglycerone phosphate + CoA in the cytoplasm. Acyl-CoA:glycerone-phosphate O-acyltransferase (No1), encoded by GPT2 [KLMA_30247].
- acylglycerone phosphate + H+ + NADPH => 1-acyl-sn-glycerol 3-phosphate + NADP(+) in the cytoplasm. acylglycerone phosphate[c]+H+[c]+NADPH[c]=>1-acyl-sn-glycerol 3-phosphate[c]+NADP(+)[c] (EC 1.1.1.101), encoded by AYR1 [KLMA_60542].
- 0.0030259 prot_W0T7L9 + pmet_r_0357 => acylglycerone phosphate + CoA in the cytoplasm. Acyl-CoA:glycerone-phosphate O-acyltransferase (No2), encoded by SCT1 [KLMA_30327].
- 1-acylglycerophosphoinositol + acyl-CoA => pmet_r_0384 in the cytoplasm. acyl-CoA:1-acyl-sn-glycero-3-phosphoinositol O-acyltransferase (arm), encoded by ALE1 [KLMA_40179] or TAZ1 [KLMA_70286].
- 8.2305e-06 prot_W0TAY5 + pmet_r_0384 => 1-phosphatidyl-1D-myo-inositol + CoA in the cytoplasm. acyl-CoA:1-acyl-sn-glycero-3-phosphoinositol O-acyltransferase (No1), encoded by ALE1 [KLMA_40179].
- 1-phosphatidyl-1D-myo-inositol + CoA => pmet_r_0384_REV in the cytoplasm. acyl-CoA:1-acyl-sn-glycero-3-phosphoinositol O-acyltransferase (reversible) (arm), encoded by ALE1 [KLMA_40179] or TAZ1 [KLMA_70286].
- 8.2305e-06 prot_W0TAY5 + pmet_r_0384_REV => 1-acylglycerophosphoinositol + acyl-CoA in the cytoplasm. acyl-CoA:1-acyl-sn-glycero-3-phosphoinositol O-acyltransferase (reversible) (No1), encoded by ALE1 [KLMA_40179].
- acyl-CoA + monolysocardiolipin => pmet_r_0385 in the cytoplasm. acyl-CoA[c]+monolysocardiolipin[c]<=>cardiolipin[c]+coenzyme A[c] (arm), encoded by ALE1 [KLMA_40179] or TAZ1 [KLMA_70286].
- 8.2305e-06 prot_W0TAY5 + pmet_r_0385 => cardiolipin + CoA in the cytoplasm. acyl-CoA[c]+monolysocardiolipin[c]<=>cardiolipin[c]+coenzyme A[c] (No1), encoded by ALE1 [KLMA_40179].
- cardiolipin + CoA => pmet_r_0385_REV in the cytoplasm. acyl-CoA[c]+monolysocardiolipin[c]<=>cardiolipin[c]+coenzyme A[c] (reversible) (arm), encoded by ALE1 [KLMA_40179] or TAZ1 [KLMA_70286].
- 8.2305e-06 prot_W0TAY5 + pmet_r_0385_REV => acyl-CoA + monolysocardiolipin in the cytoplasm. acyl-CoA[c]+monolysocardiolipin[c]<=>cardiolipin[c]+coenzyme A[c] (reversible) (No1), encoded by ALE1 [KLMA_40179].
- 8.2305e-06 prot_W0TJ01 + pmet_r_0385_REV => acyl-CoA + monolysocardiolipin in the cytoplasm. acyl-CoA[c]+monolysocardiolipin[c]<=>cardiolipin[c]+coenzyme A[c] (reversible) (No2), encoded by TAZ1 [KLMA_70286].
- 8.2305e-06 prot_W0TJ01 + pmet_r_0385 => cardiolipin + CoA in the cytoplasm. acyl-CoA[c]+monolysocardiolipin[c]<=>cardiolipin[c]+coenzyme A[c] (No2), encoded by TAZ1 [KLMA_70286].
- 8.2305e-06 prot_W0TJ01 + pmet_r_0384_REV => 1-acylglycerophosphoinositol + acyl-CoA in the cytoplasm. acyl-CoA:1-acyl-sn-glycero-3-phosphoinositol O-acyltransferase (reversible) (No2), encoded by TAZ1 [KLMA_70286].
- 8.2305e-06 prot_W0TJ01 + pmet_r_0384 => 1-phosphatidyl-1D-myo-inositol + CoA in the cytoplasm. acyl-CoA:1-acyl-sn-glycero-3-phosphoinositol O-acyltransferase (No2), encoded by TAZ1 [KLMA_70286].
- 1-acyl-sn-glycero-3-phosphoethanolamine + H2O => pmet_r_0379 in the cytoplasm. 1-Acyl-sn-glycero-3-phosphoethanolamine aldehydohydrolase (arm), encoded by NTE1 [KLMA_50177] or PLB [KLMA_10260] or SPO1 [KLMA_30152].
- 1.4065e-07 prot_W0TDF9 + pmet_r_0379 => fatty acid + sn-glycero-3-phosphoethanolamine in the cytoplasm. 1-Acyl-sn-glycero-3-phosphoethanolamine aldehydohydrolase (No1), encoded by NTE1 [KLMA_50177].
- 1.4065e-07 prot_W0T2S9 + pmet_r_0379 => fatty acid + sn-glycero-3-phosphoethanolamine in the cytoplasm. 1-Acyl-sn-glycero-3-phosphoethanolamine aldehydohydrolase (No2), encoded by PLB [KLMA_10260].
- 1.4065e-07 prot_W0T759 + pmet_r_0379 => fatty acid + sn-glycero-3-phosphoethanolamine in the cytoplasm. 1-Acyl-sn-glycero-3-phosphoethanolamine aldehydohydrolase (No3), encoded by SPO1 [KLMA_30152].
- 8.2305e-06 prot_W0TJ01 + pmet_r_0382 => 1-acyl-sn-glycero-3-phosphoethanolamine + acyl-CoA in the cytoplasm. Acyl-CoA:1-acyl-sn-glycero-3-phosphoethanolamine O-acyltransferase (No2), encoded by TAZ1 [KLMA_70286].
- 1.3228e-05 prot_W0TCM6 + pmet_r_0365 => ethanolamine + glycerol 3-phosphate + H+ in the cytoplasm. sn-Glycero-3-phosphoethanolamine glycerophosphohydrolase (No2), encoded by PGC1 [KLMA_40537].
- 1.3228e-05 prot_W0TCM6 + pmet_r_0365_REV => H2O + sn-glycero-3-phosphoethanolamine in the cytoplasm. sn-Glycero-3-phosphoethanolamine glycerophosphohydrolase (reversible) (No2), encoded by PGC1 [KLMA_40537].
- dihydroxyacetone phosphate + FADH2 + 8.3417e-06 prot_W0T8R1 => FAD + glycerol 3-phosphate + H+ in the cytoplasm. sn-Glycerol-3-phosphate:(acceptor) 2-oxidoreductase (No1), encoded by GUT2 [KLMA_30722].
- CTP [mitochondrion] + H+ [mitochondrion] + phosphatidate [mitochondrion] + 3.1141e-05 prot_W0TFG2 [cytoplasm] => CDP-diacylglycerol [mitochondrion] + diphosphate [mitochondrion]. CTP:phosphatidate cytidyltransferase (No1), encoded by CDS1 [KLMA_60275].
- CDP-diacylglycerol [mitochondrion] + glycerol 3-phosphate [mitochondrion] + 0.00011871 prot_W0T5G3 [cytoplasm] => CMP [mitochondrion] + H+ [mitochondrion] + phosphatidylglycerophosphate [mitochondrion]. CDP-diacylglycerol:sn-glycerol-3-phosphate 3-phosphatidyltransferase (No1), encoded by PGS1 [KLMA_10439].
- H2O [mitochondrion] + phosphatidylglycerophosphate [mitochondrion] + 1.1574e-05 prot_W0TCN2 [cytoplasm] => phosphate [mitochondrion] + phosphatidylglycerol [mitochondrion]. Phosphatidylglycerophosphate phosphohydrolase (No1), encoded by GEP4 [KLMA_60091].
- 2 phosphatidylglycerol [mitochondrion] + 0.13537 prot_W0TG99 [cytoplasm] => cardiolipin [mitochondrion] + glycerol [mitochondrion]. 2 phosphatidylglycerol[m]<=>cardiolipin[m]+glycerol[m] (No1), encoded by CRD1 [KLMA_60515].
- cardiolipin [mitochondrion] + glycerol [mitochondrion] + 0.13537 prot_W0TG99 [cytoplasm] => 2 phosphatidylglycerol [mitochondrion]. 2 phosphatidylglycerol[m]<=>cardiolipin[m]+glycerol[m] (reversible) (No1), encoded by CRD1 [KLMA_60515].
- cardiolipin [mitochondrion] + H2O [mitochondrion] + 1.7253e-06 prot_W0TBC3 [cytoplasm] => fatty acid [mitochondrion] + monolysocardiolipin [mitochondrion]. cardiolipin acylhydrolase (No1), encoded by CLD1 [KLMA_30089].
- fatty acid [mitochondrion] + monolysocardiolipin [mitochondrion] + 1.7253e-06 prot_W0TBC3 [cytoplasm] => cardiolipin [mitochondrion] + H2O [mitochondrion]. cardiolipin acylhydrolase (reversible) (No1), encoded by CLD1 [KLMA_30089].
- phosphatidyl-L-serine => pmet_r_0373 in the cytoplasm. Phsophatidyl-L-serine carboxy-lyase (arm), encoded by PSD1 [KLMA_20751] or PSD2 [KLMA_30194].
- pmet_r_0373 + 0.0052083 prot_W0TAT2 => CO2 + phosphatidylethanolamine in the cytoplasm. Phsophatidyl-L-serine carboxy-lyase (No1), encoded by PSD1 [KLMA_20751].
- pmet_r_0373 + 0.0052083 prot_W0TBL5 => CO2 + phosphatidylethanolamine in the cytoplasm. Phsophatidyl-L-serine carboxy-lyase (No2), encoded by PSD2 [KLMA_30194].
- phosphatidyl-L-serine => pmet_r_0374 in the mitochondrion. Phsophatidyl-L-serine carboxy-lyase (arm), encoded by PSD1 [KLMA_20751] or PSD2 [KLMA_30194].
- 0.0052083 prot_W0TAT2 [cytoplasm] + pmet_r_0374 [mitochondrion] => CO2 [mitochondrion] + phosphatidylethanolamine [mitochondrion]. Phsophatidyl-L-serine carboxy-lyase (No1), encoded by PSD1 [KLMA_20751].
- 0.0052083 prot_W0TBL5 [cytoplasm] + pmet_r_0374 [mitochondrion] => CO2 [mitochondrion] + phosphatidylethanolamine [mitochondrion]. Phsophatidyl-L-serine carboxy-lyase (No2), encoded by PSD2 [KLMA_30194].
- 2-acyl-sn-glycero-3-phosphoethanolamine + H2O => pmet_r_0380 in the cytoplasm. L-2-Lysophosphatidylethanolamine aldehydohydrolase (arm), encoded by NTE1 [KLMA_50177] or PLB [KLMA_10260] or SPO1 [KLMA_30152].
- 1.4065e-07 prot_W0TDF9 + pmet_r_0380 => fatty acid + sn-glycero-3-phosphoethanolamine in the cytoplasm. L-2-Lysophosphatidylethanolamine aldehydohydrolase (No1), encoded by NTE1 [KLMA_50177].
- 1.4065e-07 prot_W0T2S9 + pmet_r_0380 => fatty acid + sn-glycero-3-phosphoethanolamine in the cytoplasm. L-2-Lysophosphatidylethanolamine aldehydohydrolase (No2), encoded by PLB [KLMA_10260].
- 1.4065e-07 prot_W0T759 + pmet_r_0380 => fatty acid + sn-glycero-3-phosphoethanolamine in the cytoplasm. L-2-Lysophosphatidylethanolamine aldehydohydrolase (No3), encoded by SPO1 [KLMA_30152].
- 1-acylglycerophosphocholine [endoplasmic Reticulum] + fatty acid [endoplasmic Reticulum] + 1.7738e-06 prot_W0T7F0 [cytoplasm] => H2O [endoplasmic Reticulum] + phosphatidylcholine [endoplasmic Reticulum]. Phosphatidylcholine 2-acylhydrolase (No1), encoded by TGL4 [KLMA_10402].
- H2O [endoplasmic Reticulum] + phosphatidylcholine [endoplasmic Reticulum] + 0.0048733 prot_W0T7F0 [cytoplasm] => 1-acylglycerophosphocholine [endoplasmic Reticulum] + fatty acid [endoplasmic Reticulum]. Phosphatidylcholine 2-acylhydrolase (reversible) (No1), encoded by TGL4 [KLMA_10402].

Subsystem: Glycerophospholipid metabolism